One subsystem of 682147.3 (emmamglass/Gardnerella_Pangenome), a genome-scale metabolic model of Gardnerella vaginalis AMD: 3 reactions and 3 genes.
The model file names no subsystems; reactions are grouped by the subsystem or pathway that their identifiers have in BiGG, VMH, KEGG or MetaCyc, so a group may be only a fragment of its pathway.
Identifiers like emt:CPZ25_004365 are KEGG genes, often of other species, which seem to stand in for this genome's matching genes.

1. 5,10-methylenetetrahydromethanopterin:glycine hydroxymethyltransferase, EC 2.1.2.-, 2.1.2.1
   H4MPT + L-Serine <=> 5,10-Methylenetetrahydromethanopterin + H2O + Glycine  (cytosol)
   Genes: emt:CPZ25_004365

2. carbon-monoxide,water:ferredoxin oxidoreductase, EC 1.2.7.4
   CO2 + 3 H+ + Reducedferredoxin <=> CO + H2O + Oxidizedferredoxin  (cytosol)
   Genes: cthm:CFE_0172

3. Fructose-Bisphosphate Aldolase, Putative, EC 4.1.2.13
   Glycerone-phosphate + Glyceraldehyde3-phosphate <=> D-fructose-1,6-bisphosphate  (cytosol)
   Genes: gva:HMPREF0424_0114

Genes: emt:CPZ25_004365, cthm:CFE_0172, gva:HMPREF0424_0114

Subsystem: Methane metabolism